AGORA2 Helicobacter pylori Hp P 3: Pyrimidine synthesis
Organism: Helicobacter pylori Hp P 3
9 reactions and 11 genes.
Reactions are grouped by the subsystem they have in other AGORA2 strains.

1. Carbamoyl-Phosphate Synthase (Glutamine-Hydrolysing), EC 6.3.5.5
   2 ATP + L-glutamine + Water + Bicarbonate -> 2 ADP + Carbamoyl phosphate + L-glutamate + 2 proton + hydrogenphosphate  (cytoplasm)
   Genes: 992074.3.1109_1.peg or 992074.3.1352_4.peg

2. aspartate carbamoyltransferase, EC 2.1.3.2
   L-aspartate + Carbamoyl phosphate -> N-Carbamoyl-L-aspartate + proton + hydrogenphosphate  (cytoplasm)
   Genes: 992074.3.461_5.peg

3. Dihydroorotase, EC 3.5.2.3
   (S)-dihydroorotate + Water <-> N-Carbamoyl-L-aspartate + proton  (cytoplasm)
   Genes: 992074.3.744_6.peg

4. CTP Synthase (Glutamine), EC 6.3.4.2
   ATP + L-glutamine + Water + UTP -> ADP + CTP + L-glutamate + 2 proton + hydrogenphosphate  (cytoplasm)
   Genes: 992074.3.442_19.peg

5. dihydoorotic acid dehydrogenase (quinone8), EC 1.3.5.2
   (S)-dihydroorotate + Ubiquinone-8 -> Orotate + Ubiquinol-8  (cytoplasm)
   Genes: 992074.3.536_7.peg

6. Orotidine-5-phosphate pyrophosphate phosphoribosyltransferase, EC 2.4.2.10
   Orotate + 5-Phospho-alpha-D-ribose 1-diphosphate -> Orotidine 5-phosphate + Diphosphate  (cytoplasm)
   Genes: 992074.3.1379_13.peg

7. Orotidine-5-Phosphate Decarboxylase, EC 4.1.1.23
   proton + Orotidine 5-phosphate -> Carbon dioxide + UMP  (cytoplasm)
   Genes: 992074.3.91_14.peg

8. dihydroorotic acid (menaquinone-8), EC 1.3.5.2
   (S)-dihydroorotate + Menaquinone 8 -> Menaquinol 8 + Orotate  (cytoplasm)
   Genes: 992074.3.536_7.peg

9. yUMP synthetase, EC 4.2.1.70
   alpha-D-Ribose 5-phosphate + uracil <-> Water + Pseudouridine 5-phosphate  (cytoplasm)
   Genes: (unknown gene and AYS23_RS02815) or (AYS23_RS07455 and unknown gene and AYS23_RS04465 and unknown genes

Genes: 992074.3.461_5.peg, 992074.3.1109_1.peg, 992074.3.1352_4.peg, 992074.3.442_19.peg, 992074.3.536_7.peg, 992074.3.744_6.peg, 992074.3.91_14.peg, 992074.3.1379_13.peg, AYS23_RS02815, AYS23_RS07455, AYS23_RS04465